One subsystem of Gut microbiome atlas model msp_0936c, a genome-scale metabolic model of Helicobacter winghamensis (metagenomic species pangenome msp_0936c): 3 reactions.
The model file names no subsystems; reactions are grouped by the subsystem or pathway that their identifiers have in BiGG, VMH, KEGG or MetaCyc, so a group may be only a fragment of its pathway.

1. rxn11900, EC 1.14.14.1
   NADPH + O2 + H+ + Tretin M => H2O + NADP + all-trans-18-Hydroxyretinoic acid  (cytosol)

2. rxn11901, EC 1.14.14.1
   NADPH + O2 + H+ + Tretin M => H2O + NADP + all-trans-5,6-Epoxyretinoic acid  (cytosol)

3. rxn11902, EC 1.14.14.1
   NADPH + O2 + H+ + Tretin M => H2O + NADP + all-trans-4-Hydroxyretinoic acid  (cytosol)

Subsystem: Retinol metabolism